Path2Models BMID000000140932: Lipopolysaccharide biosynthesis
Organism: Niastella koreensis (strain DSM 17620 / KACC 11465 / GR20-10)
20 reactions and 26 genes.
The model assigns no subsystems; reactions are grouped by the KEGG pathway of their KEGG reaction, so a group may be only a fragment of its pathway. Arrows are two-way because the pipeline did not curate directions.

- sedoheptulose 7-phosphate(2-) <-> D-glycero-beta-D-manno-heptose 7-phosphate in the intracellular. D-glycero-beta-D-manno-heptose-7-phosphate aldose-ketose-isomerase (EC 5.3.1.28), encoded by Niako_2548.
- H(+) + D-glycero-beta-D-manno-heptose 1,7-bisphosphate + ADP <-> D-glycero-beta-D-manno-heptose 7-phosphate + ATP in the intracellular. ATP:D-glycero-beta-D-manno-heptose 7-phosphate 1-phosphotransferase (EC 2.7.1.167), encoded by Niako_1522.
- D-glycero-beta-D-manno-heptose 1,7-bisphosphate + H2O <-> D-glycero-beta-D-manno-heptose 1-phosphate + phosphate in the intracellular. D-glycero-beta-D-manno-heptose 1,7-bisphosphate 7-phosphohydrolase (EC 3.1.3.82), encoded by Niako_2550.
- H(+) + D-glycero-beta-D-manno-heptose 1-phosphate + ATP <-> diphosphate(3-) + ADP-D-glycero-D-manno-heptose(2-) in the intracellular. ATP:D-glycero-beta-D-manno-heptose 1-phosphate adenylyltransferase (EC 2.7.7.70), encoded by Niako_1522.
- ADP-D-glycero-D-manno-heptose(2-) <-> ADP-L-glycero-beta-D-manno-heptose in the intracellular. ADP-D-glycero-D-manno-heptose 6-epimerase (EC 5.1.3.20), encoded by Niako_4712 or MetaCyc_GHC3_4751_MONOMER.
- H(+) + diphosphate(3-) + CMP-3-deoxy-D-manno-octulosonate <-> CTP(3-) + 3-deoxy-D-manno-octulosonate in the intracellular. CTP:3-deoxy-D-manno-octulosonate cytidylyltransferase (EC 2.7.7.38), encoded by Niako_6354 or MetaCyc_GHC3_6420_MONOMER.
- phosphate + 3-deoxy-D-manno-octulosonate <-> 8-phosphonato-3-deoxy-D-manno-oct-2-ulosonate(3-) + H2O in the intracellular. 3-Deoxy-D-manno-octulosonate-8-phosphate 8-phosphohydrolase (EC 3.1.3.45), encoded by Niako_1624 or MetaCyc_GHC3_1644_MONOMER.
- D-arabinose 5-phosphate + H2O + phosphoenolpyruvate <-> 8-phosphonato-3-deoxy-D-manno-oct-2-ulosonate(3-) + phosphate in the intracellular. phosphoenolpyruvate:D-arabinose-5-phosphate C-(1-carboxyvinyl)transferase (phosphate-hydrolysing, 2-carboxy-2-oxoethyl-forming) (EC 2.5.1.55, 4.1.2.16), encoded by Niako_4485 or MetaCyc_GHC3_4523_MONOMER.
- (KDO)2-(lauroyl)-lipid IVA + holo-[acyl-carrier protein] <-> a dodecanoyl-[acp] + (KDO)2-lipid IVA in the intracellular. R05146 (EC 2.3.1.-), encoded by Niako_5172 or Niako_6678.
- H(+) + CMP + (KDO)2-lipid IVA <-> (KDO)-lipid IVA + CMP-3-deoxy-D-manno-octulosonate in the intracellular. CMP-3-deoxy-D-manno-oct-2-ulosonate:(KDO)-lipid IVA 3-deoxy-D-manno-oct-2-ulosonate transferase (EC 2.4.99.13), encoded by Niako_5029.
- H(+) + (KDO)-lipid IVA + CMP <-> lipid IVA(4-) + CMP-3-deoxy-D-manno-octulosonate in the intracellular. CMP-3-deoxy-D-manno-oct-2-ulosonate:lipid IVA 3-deoxy-D-manno-oct-2-ulosonate transferase (EC 2.4.99.12), encoded by Niako_5029.
- H(+) + lipid IVA(4-) + ADP <-> lipid A disaccharide + ATP in the intracellular. ATP:2,3,2',3'-tetrakis(3-hydroxytetradecanoyl)-D-glucosaminyl-beta-D-1,6-glucosaminyl-alpha-phosphate 4-O'-phosphotransferase (EC 2.7.1.130), encoded by Niako_0918 or MetaCyc_GHC3_926_MONOMER.
- H(+) + lipid A disaccharide + UDP <-> UDP-2,3-bis(3-hydroxytetradecanoyl)-D-glucosamine(2-) + lipid X(2-) in the intracellular. UDP-2,3-bis(3-hydroxytetradecanoyl)glucosamine:2,3-bis-(3-hydroxytetradecanoyl)-alpha-D-glucosaminyl-1-phosphate 2,3-bis(3-hydroxytetradecanoyl)-glucosaminyltransferase (EC 2.4.1.182), encoded by Niako_5277 or MetaCyc_GHC3_5335_MONOMER.
- 2 H(+) + lipid X(2-) + UMP(2-) <-> UDP-2,3-bis(3-hydroxytetradecanoyl)-D-glucosamine(2-) + H2O in the intracellular. UDP-2,3-bis[(3R)-3-hydroxymyristoyl]-alpha-D-glucosamine 2,3-bis[(3R)-3-hydroxymyristoyl]-beta-D-glucosaminyl 1-phosphate phosphohydrolase (EC 3.6.1.54), encoded by Niako_5763 or MetaCyc_GHC3_5824_MONOMER.
- UDP-2,3-bis(3-hydroxytetradecanoyl)-D-glucosamine(2-) + holo-[acyl-carrier protein] <-> (3R)-3-Hydroxytetradecanoyl-[acyl-carrier protein] + UDP-3-O-[(3R)-3-hydroxytetradecanoyl]-D-glucosamine(1-) in the intracellular. (3R)-3-hydroxymyristoyl-[acyl-carrier protein]:UDP-3-O-[(3R)-3-hydroxymyristoyl]-alpha-D-glucosamine N-acetyltransferase (EC 2.3.1.191), encoded by Niako_6630 or Niako_6961.
- UDP-3-O-[(3R)-3-hydroxytetradecanoyl]-N-acetyl-alpha-D-glucosamine + holo-[acyl-carrier protein] <-> (3R)-3-Hydroxytetradecanoyl-[acyl-carrier protein] + UDP-N-acetyl-alpha-D-glucosamine(2-) in the intracellular. (R)-3-Hydroxytetradecanoly-[acyl-carrier-protein]:UDP-N-acetyl-glucosamine 3-O-(3-hydroxytetradecanoyl)transferase (EC 2.3.1.129), encoded by Niako_6959.
- H2O + UDP-3-O-[(3R)-3-hydroxytetradecanoyl]-N-acetyl-alpha-D-glucosamine <-> UDP-3-O-[(3R)-3-hydroxytetradecanoyl]-D-glucosamine(1-) + acetate in the intracellular. UDP-3-O-[(3R)-3-hydroxymyristoyl]-N-acetylglucosamine amidohydrolase (EC 3.5.1.108), encoded by Niako_6960 or MetaCyc_GHC3_7039_MONOMER.
- H(+) + D-glycero-alpha-D-manno-heptose 1,7-bisphosphate + ADP <-> ATP + D-glycero-alpha-D-manno-heptose 7-phosphate in the intracellular. ATP:D-glycero-alpha-D-manno-heptose 7-phosphate 1-phosphotransferase (EC 2.7.1.168), encoded by Niako_2547.
- sedoheptulose 7-phosphate(2-) <-> D-glycero-alpha-D-manno-heptose 7-phosphate in the intracellular. D-glycero-alpha-D-manno-heptose 7-phosphate aldose-ketose-isomerase (EC 5.3.1.28), encoded by Niako_2548.
- H2O + D-glycero-alpha-D-manno-heptose 1,7-bisphosphate <-> D-glycero-alpha-D-manno-heptose 1-phosphate + phosphate in the intracellular. D-glycero-alpha-D-manno-heptose 1,7-bisphosphate 7-phosphohydrolase (EC 3.1.3.83), encoded by Niako_2550.